One subsystem of Pseudoalteromonas haloplanktis TAC125 SEED model (ModelSEED/ProjectNotebooks), a genome-scale metabolic model of Pseudoalteromonas translucida TAC125: 3 reactions and 3 genes.

reaction | equation | compartment | EC | gene rule | PMID
(R)-S-Lactoylglutathione methylglyoxal-lyase (isomerizing) | (R)-S-Lactoylglutathione <=> GSH + 2-Oxopropanal | cytosol | 4.4.1.5 | peg.1658 | -
S-(2-Hydroxyacyl)glutathione hydrolase | H2O + (R)-S-Lactoylglutathione => GSH + H+ + D-Lactate | cytosol | 3.1.2.6 | peg.764 | -
Glycerone-phosphate phospho-lyase | Glycerone-phosphate => Phosphate + H+ + 2-Oxopropanal | cytosol | 4.2.3.3 | peg.1426 | -

Genes: peg.1658, peg.764, peg.1426

Subsystem: Methylglyoxal Metabolism